One subsystem of AGORA2 Escherichia coli PA31, a genome-scale metabolic model of Escherichia coli PA31, version 2.01: 20 reactions and 14 genes.

1. Amylomaltase (maltotriose), EC 2.4.1.25
   Maltose + maltotriose => D-glucose + Maltotetraose  (cytosol)
   Genes: ECPA31_RS05260

2. Maltose phosphorylase, EC 2.4.1.8
   Maltose + phosphate <=> beta D-Glucose 1-phosphate + D-glucose  (cytosol)
   Genes: ECPA31_RS16160 and ECPA31_RS16160

3. alpha,alpha-Trehalose:orthophosphate beta-D-glucosyltransferase, EC 2.4.1.64
   phosphate + Trehalose <=> beta D-Glucose 1-phosphate + D-glucose  (cytosol)
   Genes: ECPA31_RS16160 and ECPA31_RS16160

4. Amylomaltase (maltotetraose), EC 2.4.1.25
   Maltose + Maltotetraose => D-glucose + maltopentaose  (cytosol)
   Genes: ECPA31_RS05260

5. Amylomaltase (maltopentaose), EC 2.4.1.25
   Maltose + maltopentaose => D-glucose + Maltohexaose  (cytosol)
   Genes: ECPA31_RS05260

6. Amylomaltase (maltohexaose), EC 2.4.1.25
   Maltose + Maltohexaose => D-glucose + maltoheptaose  (cytosol)
   Genes: ECPA31_RS05260

7. Maltodextrin phosphorylase (maltoheptaose), EC 2.4.1.1
   maltoheptaose + phosphate <=> D-Glucose 1-phosphate + Maltohexaose  (cytosol)
   Genes: ECPA31_RS05255

8. Maltodextrin phosphorylase (maltopentaose), EC 2.4.1.1
   maltopentaose + phosphate <=> D-Glucose 1-phosphate + Maltotetraose  (cytosol)
   Genes: ECPA31_RS05255

9. Maltodextrin phosphorylase (maltohexaose), EC 2.4.1.1
   Maltohexaose + phosphate <=> D-Glucose 1-phosphate + maltopentaose  (cytosol)
   Genes: ECPA31_RS05255

10. 1,4-beta-D-Glucan glucohydrolase, reversible, EC 3.2.1.21
   cellobiose + H2O <=> 2 beta D-glucose  (cytosol)
   Genes: ECPA31_RS11400

11. glycogen synthase (ADPGlc), EC 2.4.1.21
   ADP alpha-D-glucoside(2-) => ADP + Glycogen + H+  (cytosol)
   Genes: ECPA31_RS05185

12. glycogen phosphorylase
   Glycogen + phosphate => D-Glucose 1-phosphate  (cytosol)
   Genes: ECPA31_RS05255 or ECPA31_RS05190

13. Alpha-Glucosidase, EC 3.2.1.20
   H2O + Maltose => 2 D-glucose  (cytosol)
   Genes: ECPA31_RS22480

14. maltose-6-phosphate hydrolase, EC 3.2.1.122
   H2O + Maltose 6-phosphate => D-Glucose 6-phosphate + D-glucose  (cytosol)
   Genes: ECPA31_RS03565

15. alpha,alpha-trehalose-phosphate synthase (UDP-forming), EC 2.4.1.15
   D-Glucose 6-phosphate + UDPglucose => H+ + alpha,alpha-Trehalose 6-phosphate + UDP  (cytosol)
   Genes: ECPA31_RS13415

16. trehalose-6-phosphate hydrolase, EC 3.2.1.93
   H2O + alpha,alpha-Trehalose 6-phosphate => D-Glucose 6-phosphate + D-glucose  (cytosol)
   Genes: ECPA31_RS00825

17. trehalose-phosphatase, EC 3.1.3.12
   H2O + alpha,alpha-Trehalose 6-phosphate => phosphate + Trehalose  (cytosol)
   Genes: ECPA31_RS13410

18. Alpha, Alpha-Trehalase, EC 3.2.1.28
   H2O + Trehalose => 2 D-glucose  (cytosol)
   Genes: ECPA31_RS04565

19. maltose O-acetyltransferase, EC 2.3.1.79
   Acetyl-CoA + Maltose <=> Acetyl-maltose + CoA  (cytosol)
   Genes: ECPA31_RS22190

20. UDPglucose Pyrophosphohydrolase, EC 3.6.1.45, 3.6.1.8, 3.6.1.9
   H2O + UDPglucose => D-Glucose 1-phosphate + 2 H+ + UMP  (cytosol)
   Genes: ECPA31_RS22085

Subsystem: Starch and sucrose metabolism